SGB_008 (petemeng/metagenomics-best-practices): L-tyrosine biosynthesis I
Organism: an organism or community that the file does not name
13 reactions and 3 genes.
The model file names no subsystems; reactions are grouped by the subsystem or pathway that their identifiers have in BiGG, VMH, KEGG or MetaCyc, so a group may be only a fragment of its pathway.

1. Chorismate pyruvatemutase (rxn01256_c0), EC 5.4.99.5
   Chorismate -> Prephenate  (cytosol)
   Genes: SGB_008__k141_37288_3

2. L-arogenate:2-oxoglutarate aminotransferase (rxn01270_c0), EC 2.6.1.1, 2.6.1.57, 2.6.1.27
   Oxaloacetate + Pretyrosine <-> L-Aspartate + Prephenate  (cytosol)
   Genes: SGB_008__k141_14591_4

3. L-Aspartate:2-oxoglutarate aminotransferase (rxn00260_c0), EC 2.6.1.1, 2.6.1.57, 2.6.1.27
   2-Oxoglutarate + L-Aspartate <-> L-Glutamate + Oxaloacetate  (cytosol)
   Genes: SGB_008__k141_7108_5

4. L-Tryptophan:2-oxoglutarate aminotransferase (rxn00483_c0), EC 2.6.1.1, 2.6.1.57, 2.6.1.27
   2-Oxoglutarate + L-Tryptophan <-> L-Glutamate + Indolepyruvate  (cytosol)
   Genes: SGB_008__k141_14591_4

5. L-Phenylalanine:2-oxoglutarate aminotransferase (rxn00493_c0), EC 2.6.1.1, 2.6.1.57, 2.6.1.27
   2-Oxoglutarate + L-Phenylalanine <-> L-Glutamate + Phenylpyruvate  (cytosol)
   Genes: SGB_008__k141_7108_5

6. L-Tyrosine:2-oxoglutarate aminotransferase (rxn00527_c0), EC 2.6.1.1, 2.6.1.57, 2.6.1.27
   2-Oxoglutarate + L-Tyrosine <-> L-Glutamate + p-hydroxyphenylpyruvate  (cytosol)
   Genes: SGB_008__k141_7108_5

7. L-Cysteine:2-oxoglutarate aminotransferase (rxn00647_c0), EC 2.6.1.1, 2.6.1.57, 2.6.1.27
   2-Oxoglutarate + L-Cysteine <-> L-Glutamate + Mercaptopyruvate  (cytosol)
   Genes: SGB_008__k141_7108_5

8. L-Cysteate:2-oxoglutarate aminotransferase (rxn01757_c0), EC 2.6.1.1, 2.6.1.57, 2.6.1.27
   2-Oxoglutarate + L-Cysteate <-> L-Glutamate + 3-Sulfopyruvate  (cytosol)
   Genes: SGB_008__k141_7108_5

9. 3-Sulfino-L-alanine:2-oxoglutarate aminotransferase (rxn01906_c0), EC 2.6.1.1, 2.6.1.57, 2.6.1.27
   2-Oxoglutarate + 3-Sulfinoalanine <-> L-Glutamate + 3-Sulfinopyruvate  (cytosol)
   Genes: SGB_008__k141_7108_5

10. 5-Hydroxy-L-tryptophan:2-oxoglutarate aminotransferase (rxn01947_c0), EC 2.6.1.1, 2.6.1.57, 2.6.1.27
   2-Oxoglutarate + 5-Hydroxy-L-tryptophan <-> L-Glutamate + 5-Hydroxyindolepyruvate  (cytosol)
   Genes: SGB_008__k141_14591_4

11. 2-keto-4-methylthiobutyrate transamination (rxn05108_c0), EC 2.6.1.1, 2.6.1.57, 2.6.1.27
   L-Glutamate + 4-methylthio 2-oxobutyrate <-> L-Methionine + 2-Oxoglutarate  (cytosol)
   Genes: SGB_008__k141_14591_4

12. L-erythro-4-Hydroxyglutamate:2-oxoglutarate aminotransferase (rxn15507_c0), EC 2.6.1.1, 2.6.1.57, 2.6.1.27
   2-Oxoglutarate + (2S,4R)-2-amino-4-hydroxypentanedioate <-> L-Glutamate + (2R)-2-hydroxy-4-oxopentanedioate  (cytosol)
   Genes: SGB_008__k141_7108_5

13. methionine aminotransferase (rxn11208_c0), EC 2.6.1.1, 2.6.1.57, 2.6.1.5, 2.6.1.27
   L-Tyrosine + 4-methylthio 2-oxobutyrate <-> L-Methionine + p-hydroxyphenylpyruvate  (cytosol)
   Genes: SGB_008__k141_14591_4

Genes: SGB_008__k141_7108_5, SGB_008__k141_14591_4, SGB_008__k141_37288_3